Path2Models BMID000000141899: Ascorbate and aldarate metabolism
Organism: Clostridium sp. (strain SY8519)
1 reaction and 1 gene.
The model assigns no subsystems; reactions are grouped by the KEGG pathway of their KEGG reaction, so a group may be only a fragment of its pathway. Arrows are two-way because the pipeline did not curate directions.

reaction | equation | compartment | EC | gene rule | PMID
MNXR24865_i: UDP-glucose:NAD+ 6-oxidoreductase | H2O + UDP-D-glucose(2-) + 2 NAD(+) <-> 3 H(+) + 2 NADH(2-) + UDP-alpha-D-glucuronate(3-) | intracellular | 1.1.1.22 | CXIVA_25190 | -